Glycine and Serine Metabolism in Ruminococcus flavefaciens FD 1
Subsystem of EMBL GEMs Ruminococcus flavefaciens FD 1, a genome-scale metabolic model of Ruminococcus flavefaciens FD 1. It holds 7 reactions and 6 genes.
The model file names no subsystems; reactions are grouped by the subsystem or pathway that their identifiers have in BiGG, VMH, KEGG or MetaCyc, so a group may be only a fragment of its pathway.

reaction | equation | compartment | EC | gene rule | PMID
GLYCK2: Glycerate kinase | ATP + (R)-Glycerate => D-Glycerate 2-phosphate + ADP + H+ | cytosol | 2.7.1.31 | WP_009983673.1 | -
PGCD: Phosphoglycerate dehydrogenase | 3-Phospho-D-glycerate + Nicotinamide adenine dinucleotide => 3-Phosphohydroxypyruvate + H+ + Nicotinamide adenine dinucleotide - reduced | cytosol | 1.1.1.95 | WP_009987621.1 | -
PSERT: Phosphoserine transaminase | 3-Phosphohydroxypyruvate + L-Glutamate => 2-Oxoglutarate + O-Phospho-L-serine | cytosol | 2.6.1.52 | WP_009987620.1 | -
PSP_L: Phosphoserine phosphatase (L-serine) | H2O + O-Phospho-L-serine => Phosphate + L-Serine | cytosol | 3.1.3.3 | WP_009987759.1 | -
GHMT2r: Glycine hydroxymethyltransferase, reversible | L-Serine + 5,6,7,8-Tetrahydrofolate <=> Glycine + H2O + 5,10-Methylenetetrahydrofolate | cytosol | 2.1.2.1 | WP_009987144.1 | -
GLYAT: Glycine C-acetyltransferase | Acetyl-CoA + Glycine <=> L-2-Amino-3-oxobutanoate + Coenzyme A | cytosol | 2.3.1.37 | - | -
SERD_L: L-serine deaminase | L-Serine => Ammonium + Pyruvate | cytosol | 4.3.1.19 | WP_009986581.1 | -